oleate biosynthesis IV (anaerobic) in Intestinibacter bartlettii DSM 16795
Subsystem of Generated by homology with MetaCyc database (JunGeng/Microbiota-D3), a genome-scale metabolic model of Intestinibacter bartlettii DSM 16795. It holds 6 reactions and 2 genes.

reaction | equation | compartment | EC | gene rule | PMID
(7Z)-3-oxo-hexadec-7-enoyl-[acp] reductase | 7Z-3-oxo-hexadec-7-enoyl-ACPs + NADPH + H+ => 3R-7Z-3-hydroxy-hexadec-7-enoyl-ACPs + NADP+ | system | 1.1.1.100 | ymfI | -
(9Z)-3-oxo-octadec-9-enoyl-[acp] reductase | 9Z-3-oxo-octadec-9-enoyl-ACPs + NADPH + H+ => 3R-9Z-3-hydroxy-octadec-9-enoyl-ACPs + NADP+ | system | 1.1.1.100 | ymfI | -
(2E,5Z)-tetradeca-2,5-dienoyl-[acp] reductase | 2E-5Z-tetradeca-2-5-dienoyl-ACPs + NADH + H+ => 5Z-tetradec-5-enoyl-ACPs + NAD+ | system | 1.3.1.9 | fabK | -
(5Z)-3-oxo-tetradec-5-enoyl-[acyl-carrier-protein] reductase | 5Z-3-oxo-tetradec-5-enoyl-ACPs + NADPH + H+ => 3R-5Z-3-hydroxy-tetradec-5-enoyl-ACPs + NADP+ | system | 1.1.1.100 | ymfI | -
(2E,7Z)-hexadeca-2,7-dienoyl-[acp] | 2E-7Z-hexadeca-2-7-dienoyl-ACPs + NADH + H+ => 7Z-hexadec-7-enoyl-ACPs + NAD+ | system | 1.3.1.9 | fabK | -
(2E,9Z)-octadeca-2,9-dienoyl-[acp] reductase | 2E-9Z-octadeca-2-9-dienoyl-ACPs + NADH + H+ => NAD+ + O-(S-(9Z)-octadecenoylpantetheine-4'-phosphoryl)-L-serine residue | system | 1.3.1.9 | fabK | -